Vancomycin resistance - Bradyrhizobium genosp. L
KEGG pathway bgk01502
Organism: Bradyrhizobium genosp. L (Prokaryotes > Bacteria > Alphaproteobacteria > Bradyrhizobium)
Projected from a reference pathway through KEGG orthologs, so not all of it need apply to this organism.
Class: Human Diseases > Drug resistance: antimicrobial

Genes
* IC762_20880: M15 family metallopeptidase [K08641; EC 3.4.13.22]
* IC762_19430: D-alanine--D-alanine ligase [K01921; EC 6.3.2.4]
* IC762_23680: ATP-grasp domain-containing protein [K01921; EC 6.3.2.4]
* IC762_26730: D-alanine--D-alanine ligase [K01921; EC 6.3.2.4]
* alr (IC762_15855): alanine racemase [K01775; EC 5.1.1.1]
* IC762_26775: UDP-N-acetylmuramoylalanyl-D-glutamyl-2,6-diaminopimelate--D-alanyl-D-alanine ligase [K01929; EC 6.3.2.10]
* IC762_26770: phospho-N-acetylmuramoyl-pentapeptide-transferase [K01000; EC 2.7.8.13]
* murG (IC762_26755): undecaprenyldiphospho-muramoylpentapeptide beta-N-acetylglucosaminyltransferase [K02563; EC 2.4.1.227]
